One subsystem of AGORA2 Enterococcus faecalis 7430416 3, a genome-scale metabolic model of Enterococcus faecalis 7430416 3, version 2.01: 11 reactions and 10 genes.

- D-Fructose 1-phosphate <-> Dihydroxyacetone phosphate + D-Glyceraldehyde in the cytosol. D-Fructose 1-Phosphate D-Glyceraldehyde-3-Phosphate-Lyase (EC 4.1.2.13), encoded by QA9_RS15515.
- L-Rhamnulose 1-phosphate <-> Dihydroxyacetone phosphate + (S)-lactaldehyde in the cytosol. Rhamnulose-1-phosphate aldolase (EC 4.1.2.19), encoded by QA9_RS05270.
- ATP + D-Mannose -> ADP + H+ + D-Mannose 6-phosphate in the cytosol. Hexokinase (D-Mannose:ATP) (EC 2.7.1.1, 2.7.1.7), no gene assigned.
- D-Mannose 6-phosphate <-> D-Fructose 6-phosphate in the cytosol. Mannose-6-Phosphate Isomerase (EC 5.3.1.8), encoded by QA9_RS11685.
- D-Mannitol 1-phosphate + NAD+ <-> D-Fructose 6-phosphate + H+ + NADH in the cytosol. mannitol-1-phosphate 5-dehydrogenase (EC 1.1.1.17), encoded by QA9_RS05165.
- NAD+ + D-Sorbitol 6-phosphate <-> D-Fructose 6-phosphate + H+ + NADH in the cytosol. sorbitol-6-phosphate dehydrogenase (EC 1.1.1.140), encoded by QA9_RS03485.
- D-Mannose 1-phosphate <-> D-Mannose 6-phosphate in the cytosol. Phosphomannomutase (EC 5.4.2.8), encoded by QA9_RS11090.
- L-Rhamnose <-> L-Rhamnulose in the cytosol. L-rhamnose isomerase (EC 5.3.1.14), encoded by QA9_RS05265.
- ATP + L-Rhamnulose -> ADP + H+ + L-Rhamnulose 1-phosphate in the cytosol. rhamnulokinase (EC 2.7.1.5), encoded by QA9_RS05260.
- D-glucose <-> D-Fructose in the cytosol. xylose isomerase (EC 5.3.1.5), encoded by QA9_RS05890.
- ATP + D-Fructose -> ADP + D-Fructose 6-phosphate + H+ in the cytosol. Hexokinase (D-Fructose:ATP) (EC 2.7.1.1, 2.7.1.4), encoded by QA9_RS15570.

Genes: QA9_RS15515, QA9_RS15570, QA9_RS05165, QA9_RS11685, QA9_RS11090, QA9_RS05265, QA9_RS05260, QA9_RS05270, QA9_RS03485, QA9_RS05890

Subsystem: Fructose and mannose metabolism